One subsystem of 1292.160 (emmamglass/Bacterial_Pathogens_GENRE_Database), a genome-scale metabolic model of Staphylococcus warneri: 3 reactions and 2 genes.
The model file names no subsystems; reactions are grouped by the subsystem or pathway that their identifiers have in BiGG, VMH, KEGG or MetaCyc, so a group may be only a fragment of its pathway.
Identifiers like swa:A284_01660 are KEGG genes, often of other species, which seem to stand in for this genome's matching genes.

reaction | equation | compartment | EC | gene rule | PMID
4,4'-Diapophytoene:Fad Oxidoreductase | FADH2 + (4E,6E,8E,10E,12E,14E,16E,18E,20E)-2,6,10,15,19,23-hexamethyltetracosa-2,4,6,8,10,12,14,16,18,20,22-undecaene → 4,4'-Diaponeurosporene + FAD | cytosol | 1.3.8.2 | swa:A284_01660 | -
Presqualene-Diphosphate Diphosphate-Lyase (15-Cis-4,4'-Diapophytoene-Forming) | Presqualene diphosphate → PPi + H+ + Dehydrosqualene | cytosol | 2.5.1.96 | sdo:SD1155_02590 | -
4,4'-Diapophytoene:Fad Oxidoreductase | Dehydrosqualene → 4,4'-Diaponeurosporene + 6 H+ | cytosol | 1.3.8.2 | swa:A284_01660 | -

Subsystem: Carotenoid biosynthesis